Membrane Lipid Metabolism in Ralstonia pseudosolanacearum GMI1000
Subsystem of Draft network from ecol, a genome-scale metabolic model of Ralstonia pseudosolanacearum GMI1000. It holds 33 reactions and 12 genes.
The model file names no subsystems; reactions are grouped by the subsystem or pathway that their identifiers have in BiGG, VMH, KEGG or MetaCyc, so a group may be only a fragment of its pathway.

1. 3-hydroxyacyl-CoA dehydrogenase (acetoacetyl-CoA) (HACD1), EC 1.1.1.35
   Nicotinamide adenine dinucleotide - reduced + Acetoacetyl-CoA + H+ <=> Nicotinamide adenine dinucleotide + (S)-3-Hydroxybutanoyl-CoA  (cytoplasm)
   Genes: (no_ortholog) or (RSc1759)

2. 3-hydroxyacyl-CoA dehydratase (3-hydroxybutanoyl-CoA) (ECOAH1), EC 4.2.1.17
   (S)-3-Hydroxybutanoyl-CoA <=> H2O + Crotonoyl-CoA  (cytoplasm)
   Genes: (no_ortholog) or (RSc1759)

3. acyl-CoA dehydrogenase (butanoyl-CoA) (ACOAD1f), EC 1.3.99.2
   Flavin adenine dinucleotide oxidized + Butanoyl-CoA <=> Crotonoyl-CoA + Flavin adenine dinucleotide reduced  (cytoplasm)
   Genes: RSc0537

4. 3-hydroxyacyl-CoA dehydrogenase (3-oxohexanoyl-CoA) (HACD2), EC 1.1.1.35
   H+ + Nicotinamide adenine dinucleotide - reduced + 3-Oxohexanoyl-CoA <=> (S)-3-Hydroxyhexanoyl-CoA + Nicotinamide adenine dinucleotide  (cytoplasm)
   Genes: (no_ortholog) or (RSc1759)

5. 3-hydroxyacyl-CoA dehydratase (3-hydroxyhexanoyl-CoA) (ECOAH2), EC 4.2.1.17
   (S)-3-Hydroxyhexanoyl-CoA <=> trans-Hex-2-enoyl-CoA + H2O  (cytoplasm)
   Genes: (no_ortholog) or (RSc1759)

6. acyl-CoA dehydrogenase (hexanoyl-CoA) (ACOAD2f), EC 1.3.99.3
   Flavin adenine dinucleotide oxidized + Hexanoyl-CoA (n-C6:0CoA) <=> Flavin adenine dinucleotide reduced + trans-Hex-2-enoyl-CoA  (cytoplasm)
   Genes: RSc0537

7. 3-hydroxyacyl-CoA dehydrogenase (3-oxododecanoyl-CoA) (HACD5), EC 1.1.1.35
   H+ + Nicotinamide adenine dinucleotide - reduced + 3-Oxododecanoyl-CoA <=> Nicotinamide adenine dinucleotide + (S)-3-Hydroxydodecanoyl-CoA  (cytoplasm)
   Genes: (no_ortholog) or (RSc1759)

8. 3-hydroxyacyl-CoA dehydratase (3-hydroxydodecanoyl-CoA) (ECOAH5), EC 4.2.1.17
   (S)-3-Hydroxydodecanoyl-CoA <=> trans-Dodec-2-enoyl-CoA + H2O  (cytoplasm)
   Genes: (no_ortholog) or (RSc1759)

9. acyl-CoA dehydrogenase (dodecanoyl-CoA) (ACOAD5f), EC 1.3.99.3
   Flavin adenine dinucleotide oxidized + Dodecanoyl-CoA (n-C12:0CoA) <=> trans-Dodec-2-enoyl-CoA + Flavin adenine dinucleotide reduced  (cytoplasm)
   Genes: RSc0537

10. 3-hydroxyacyl-CoA dehydrogenase (3-oxotetradecanoyl-CoA) (HACD6), EC 1.1.1.35
   3-Oxotetradecanoyl-CoA + H+ + Nicotinamide adenine dinucleotide - reduced <=> (S)-3-Hydroxytetradecanoyl-CoA + Nicotinamide adenine dinucleotide  (cytoplasm)
   Genes: (no_ortholog) or (RSc1759)

11. 3-hydroxyacyl-CoA dehydratase (3-hydroxytetradecanoyl-CoA) (ECOAH6), EC 4.2.1.17
   (S)-3-Hydroxytetradecanoyl-CoA <=> H2O + trans-Tetradec-2-enoyl-CoA  (cytoplasm)
   Genes: (no_ortholog) or (RSc1759)

12. 3-cis-2-trans-enoyl-CoA isomerase (CTECOAI6), EC 5.3.3.8
   Tetradecenoyl-CoA (n-C14:1CoA) <=> trans-Tetradec-2-enoyl-CoA  (cytoplasm)
   Genes: RSc1759

13. acyl-CoA dehydrogenase (tetradecanoyl-CoA) (ACOAD6f), EC 1.3.99.3
   Flavin adenine dinucleotide oxidized + Tetradecanoyl-CoA (n-C14:0CoA) <=> Flavin adenine dinucleotide reduced + trans-Tetradec-2-enoyl-CoA  (cytoplasm)
   Genes: RSc0537

14. 3-hydroxyacyl-CoA dehydrogenase (3-oxooctanoyl-CoA) (HACD3), EC 1.1.1.35
   Nicotinamide adenine dinucleotide - reduced + 3-Oxooctanoyl-CoA + H+ <=> Nicotinamide adenine dinucleotide + (S)-3-Hydroxyoctanoyl-CoA  (cytoplasm)
   Genes: (no_ortholog) or (RSc1759)

15. 3-hydroxyacyl-CoA dehydratase (3-hydroxyoctanoyl-CoA) (ECOAH3), EC 4.2.1.17
   (S)-3-Hydroxyoctanoyl-CoA <=> H2O + trans-Oct-2-enoyl-CoA  (cytoplasm)
   Genes: (no_ortholog) or (RSc1759)

16. acyl-CoA dehydrogenase (octanoyl-CoA) (ACOAD3f), EC 1.3.99.3
   Octanoyl-CoA (n-C8:0CoA) + Flavin adenine dinucleotide oxidized <=> trans-Oct-2-enoyl-CoA + Flavin adenine dinucleotide reduced  (cytoplasm)
   Genes: RSc0537

17. 3-hydroxyacyl-CoA dehydrogenase (3-oxodecanoyl-CoA) (HACD4), EC 1.1.1.35
   Nicotinamide adenine dinucleotide - reduced + 3-Oxodecanoyl-CoA + H+ <=> (S)-3-Hydroxydecanoyl-CoA + Nicotinamide adenine dinucleotide  (cytoplasm)
   Genes: (no_ortholog) or (RSc1759)

18. 3-hydroxyacyl-CoA dehydratase (3-hydroxydecanoyl-CoA) (ECOAH4), EC 4.2.1.17
   (S)-3-Hydroxydecanoyl-CoA <=> trans-Dec-2-enoyl-CoA + H2O  (cytoplasm)
   Genes: (no_ortholog) or (RSc1759)

19. acyl-CoA dehydrogenase (decanoyl-CoA) (ACOAD4f), EC 1.3.99.3
   Decanoyl-CoA (n-C10:0CoA) + Flavin adenine dinucleotide oxidized <=> trans-Dec-2-enoyl-CoA + Flavin adenine dinucleotide reduced  (cytoplasm)
   Genes: RSc0537

20. 3-hydroxyacyl-CoA dehydrogenase (3-oxooctadecanoyl-CoA), peroxisomal (HACD8), EC 1.1.1.35
   Nicotinamide adenine dinucleotide - reduced + 3-Oxooctadecanoyl-CoA + H+ <=> Nicotinamide adenine dinucleotide + (S)-3-Hydroxyoctadecanoyl-CoA  (cytoplasm)
   Genes: (no_ortholog) or (RSc1759)

21. 3-hydroxyacyl-CoA dehydratase (3-hydroxyoctadecanoyl-CoA) (ECOAH8), EC 4.2.1.17
   (S)-3-Hydroxyoctadecanoyl-CoA <=> H2O + trans-Octadec-2-enoyl-CoA  (cytoplasm)
   Genes: (no_ortholog) or (RSc1759)

22. 3-cis-2-trans-enoyl-CoA isomerase (CTECOAI8), EC 5.3.3.8
   Octadecenoyl-CoA (n-C18:1CoA) <=> trans-Octadec-2-enoyl-CoA  (cytoplasm)
   Genes: RSc1759

23. acyl-CoA dehydrogenase (octadecanoyl-CoA) (ACOAD8f), EC 1.3.99.3
   Flavin adenine dinucleotide oxidized + Stearoyl-CoA (n-C18:0CoA) <=> trans-Octadec-2-enoyl-CoA + Flavin adenine dinucleotide reduced  (cytoplasm)
   Genes: RSc0537

24. 3-hydroxyacyl-CoA dehydrogenase (3-oxohexadecanoyl-CoA) (HACD7), EC 1.1.1.35
   3-Oxohexadecanoyl-CoA + Nicotinamide adenine dinucleotide - reduced + H+ <=> Nicotinamide adenine dinucleotide + (S)-3-Hydroxyhexadecanoyl-CoA  (cytoplasm)
   Genes: (no_ortholog) or (RSc1759)

25. 3-hydroxyacyl-CoA dehydratase (3-hydroxyhexadecanoyl-CoA) (ECOAH7), EC 4.2.1.17
   (S)-3-Hydroxyhexadecanoyl-CoA <=> trans-Hexadec-2-enoyl-CoA + H2O  (cytoplasm)
   Genes: (no_ortholog) or (RSc1759)

26. 3-cis-2-trans-enoyl-CoA isomerase (CTECOAI7), EC 5.3.3.8
   Hexadecenoyl-CoA (n-C16:1CoA) <=> trans-Hexadec-2-enoyl-CoA  (cytoplasm)
   Genes: RSc1759

27. acyl-CoA dehydrogenase (hexadecanoyl-CoA) (ACOAD7f), EC 1.3.99.3
   Palmitoyl-CoA (n-C16:0CoA) + Flavin adenine dinucleotide oxidized <=> trans-Hexadec-2-enoyl-CoA + Flavin adenine dinucleotide reduced  (cytoplasm)
   Genes: RSc0537

28. acetyl-CoA carboxylase (ACCOAC), EC 6.4.1.2
   Bicarbonate + Acetyl-CoA + ATP => Malonyl-CoA + Phosphate + ADP + H+  (cytoplasm)
   Genes: RSc2787 and RSc2786 and RSc1169 and RSc1980

29. Malonyl-CoA-ACP transacylase (MCOATA), EC 2.3.1.39
   acyl carrier protein + Malonyl-CoA <=> Malonyl-[acyl-carrier protein] + Coenzyme A  (cytoplasm)
   Genes: RSc1053 and RSc1051

30. Malonyl-ACP decarboxylase (MACPD), EC 2.3.1, 4.1.1.87
   Malonyl-[acyl-carrier protein] + H+ => Acetyl-ACP + CO2  (cytoplasm)
   Genes: RSp0357

31. Acetyl-CoA ACP transacylase (ACOATA), EC 2.3.1.38
   Acetyl-CoA + acyl carrier protein <=> Coenzyme A + Acetyl-ACP  (cytoplasm)
   Genes: RSc1053 and RSc1050

32. beta-ketoacyl-ACP synthase (KAS14), EC 2.3.1.41
   Malonyl-[acyl-carrier protein] + H+ + Acetyl-ACP => Acetoacetyl-ACP + CO2 + acyl carrier protein  (cytoplasm)
   Genes: (RSc1054) or (RSp0357)

33. beta-ketoacyl-ACP synthase (2) (KAS15), EC 2.3.1.180
   Acetyl-CoA + Malonyl-[acyl-carrier protein] + H+ => Acetoacetyl-ACP + Coenzyme A + CO2  (cytoplasm)
   Genes: RSc1050